De Novo Triacylglycerol Biosynthesis TG(a-21:0/a-17:0/15:0) (PW148090)

Organism: Mus musculus
Category: Metabolic
Propagated by homology from PW039207

Summary:
A triglyceride (TG, triacylglycerol, TAG, or triacylglyceride) is an ester derived from glycerol and three fatty acids. Triglycerides are the main constituents of body fat in humans and other animals, as well as vegetable fat. They are also present in the blood to enable the bidirectional transference of adipose fat and blood glucose from the liver, and are a major component of human skin oils. (Wikipedia) De novo biosynthesis of triglycerides is also known as the phosphatidic acid pathway, and it is mainly associated with the liver and adipose tissue. All membrane-localized enzymes are coloured dark green in the image. First, dihydroxyacetone phosphate (or glycerone phosphate) from glycolysis is used by the cytosolic enzyme glycerol-3-phosphate dehydrogenase [NAD(+)] to synthesize sn-glycerol 3-phosphate. Second, the mitochondrial outer membrane enzyme glycerol-3-phosphate acyltransferase esterifies an acyl-group to the sn-1 position of sn-glycerol 3-phosphate to form 1-acyl-sn-glycerol 3-phosphate (lysophosphatidic acid or LPA). The next three steps are localized to the endoplasmic reticulum membrane. The enzyme 1-acyl-sn-glycerol-3-phosphate acyltransferase converts LPA into phosphatidic acid (1,2-diacyl-sn-glycerol 3-phosphate) by esterifying an acyl-group to the sn-2 position of the glycerol backbone. Next, magnesium-dependent phosphatidate phosphatase catalyzes the conversion of phosphatidic acid into diacylglycerol. Last, the enzyme diacylglycerol O-acyltransferase synthesizes triacylglycerol from diacylglycerol and a fatty acyl-CoA.

Proteins:
Glycerol-3-phosphate dehydrogenase [NAD(+)], cytoplasmic (Gpd1, P13707)

Metabolites:
Anteisoheneicosanoyl-CoA; Anteisoheptadecanoyl-CoA; Coenzyme A; DG(a-21:0/a-17:0/0:0); Dihydroxyacetone phosphate; Glycerol 3-phosphate; Hydrogen Ion; LysoPA(a-21:0/0:0); NAD; NADH; PA(a-21:0/a-17:0); Pentadecanoyl-CoA; Phosphate; TG(a-21:0/a-17:0/15:0); Water

Reactions among these elements:
1. Dihydroxyacetone phosphate + NADH => Glycerol 3-phosphate + NAD; catalyst: Glycerol-3-phosphate dehydrogenase [NAD(+)], cytoplasmic (Gpd1)
2. Anteisoheneicosanoyl-CoA + Glycerol 3-phosphate => Coenzyme A + LysoPA(a-21:0/0:0); catalyst: Glycerol-3-phosphate acyltransferase (Gpam)
3. LysoPA(a-21:0/0:0) + Anteisoheptadecanoyl-CoA => Coenzyme A + PA(a-21:0/a-17:0); catalyst: 1-Acyl-sn-glycerol-3-phosphate acyltransferase (Agpat2)
4. PA(a-21:0/a-17:0) + Water => DG(a-21:0/a-17:0/0:0) + Phosphate; catalyst: Phosphatidate phosphatase (Lpin1)
5. DG(a-21:0/a-17:0/0:0) + Pentadecanoyl-CoA => TG(a-21:0/a-17:0/15:0) + Coenzyme A; catalyst: Diacylglycerol O-acyltransferase